Stanieria-Cyanosphaera (paromita98/RECONSTRUCTION-OF-GENOME-SCALE-METABOLIC-MODEL): menaquinol-9 biosynthesis
Organism: Stanieria cyanosphaera
3 reactions.

1. rxn04674, EC 2.1.1.163
   S-Adenosyl-L-methionine + Demethylphylloquinone → H+ + S-Adenosyl-homocysteine + Vitamin K1  (cytosol)

2. S-adenosylmethione:2-demthylmenaquinole methyltransferase (menaquinone 8), EC 2.1.1.163
   S-Adenosyl-L-methionine + 2-Demethylmenaquinol 8 → H+ + S-Adenosyl-homocysteine + Menaquinol 8  (cytosol)

3. RXN-9220, EC 2.1.1.163
   S-Adenosyl-L-methionine + 2-[(2E,6E,10E,14E,18E)-3,7,11,15,19,23-hexamethyltetracosa-2,6,10,14,18,22-hexaen-1-yl]naphthalene-1,4-diol → H+ + S-Adenosyl-homocysteine + Menaquinol6  (cytosol)